One subsystem of KBase model GCF_000183425.1, a genome-scale metabolic model of Marivirga tractuosa DSM 4126: 17 reactions and 20 genes.
The model file names no subsystems; reactions are grouped by the subsystem or pathway that their identifiers have in BiGG, VMH, KEGG or MetaCyc, so a group may be only a fragment of its pathway.

reaction | equation | compartment | EC | gene rule | PMID
ATP:oxaloacetate carboxy-lyase (transphosphorylating;phosphoenolpyruvate-forming) | ATP + Oxaloacetate -> ADP + CO2 + Phosphoenolpyruvate | cytosol | 4.1.1.49 | FTRAC_RS01005 | -
ATP:pyruvate 2-O-phosphotransferase | ATP + Pyruvate <-> ADP + Phosphoenolpyruvate + H+ | cytosol | 2.7.1.40 | FTRAC_RS05900 | -
2-phospho-D-glycerate hydro-lyase (phosphoenolpyruvate-forming) | 2-Phospho-D-glycerate <-> H2O + Phosphoenolpyruvate | cytosol | 4.2.1.11 | FTRAC_RS15310 | -
ATP:beta-D-glucose 6-phosphotransferase | ATP + beta-D-Glucose <-> ADP + H+ + beta-D-Glucose 6-phosphate | cytosol | 2.7.1.1, 2.7.1.2 | FTRAC_RS15430 | -
beta-D-Glucose 6-phosphate ketol-isomerase | beta-D-Glucose 6-phosphate <-> D-fructose-6-phosphate | cytosol | 5.3.1.9 | FTRAC_RS03980 or FTRAC_RS05415 | -
alpha-D-Glucose 6-phosphate ketol-isomerase | D-glucose-6-phosphate <-> beta-D-Glucose 6-phosphate | cytosol | 5.1.3.15, 5.3.1.9 | FTRAC_RS05415 | -
2-Phospho-D-glycerate 2,3-phosphomutase | 2-Phospho-D-glycerate <-> 3-Phosphoglycerate | cytosol | 5.4.2.1, 5.4.2.11, 5.4.2.12 | FTRAC_RS10700 | -
ATP:3-phospho-D-glycerate 1-phosphotransferase | ATP + 3-Phosphoglycerate <-> ADP + 1,3-Bisphospho-D-glycerate | cytosol | 2.7.2.3 | FTRAC_RS17615 | -
D-Glyceraldehyde-3-phosphate:NAD+ oxidoreductase(phosphorylating) | NAD + Phosphate + Glyceraldehyde3-phosphate <-> NADH + H+ + 1,3-Bisphospho-D-glycerate | cytosol | 1.2.1.12, 1.2.1.59 | FTRAC_RS10385 or FTRAC_RS00320 | -
D-Glyceraldehyde-3-phosphate:NADP+ oxidoreductase(phosphorylating) | NADPH + H+ + 1,3-Bisphospho-D-glycerate -> NADP + Phosphate + Glyceraldehyde3-phosphate | cytosol | 1.2.1.13, 1.2.1.59 | FTRAC_RS10385 | -
D-glyceraldehyde-3-phosphate aldose-ketose-isomerase | Glyceraldehyde3-phosphate <-> Glycerone-phosphate | cytosol | 5.3.1.1 | FTRAC_RS12995 | -
Ethanol:NAD+ oxidoreductase | NAD + Ethanol <-> NADH + H+ + Acetaldehyde | cytosol | 1.1.1.1, 1.1.1.71 | FTRAC_RS00595 | -
Acetaldehyde:NAD+ oxidoreductase | H2O + NAD + Acetaldehyde -> NADH + Acetate + 2 H+ | cytosol | 1.2.1.3, 1.2.1.5 | FTRAC_RS04790 and FTRAC_RS11135 | -
Acetate:CoA ligase (AMP-forming) | ATP + CoA + Acetate <-> PPi + AMP + Acetyl-CoA + H+ | cytosol | 6.2.1.1 | FTRAC_RS09640 | -
acetyl-CoA:enzyme N6-(dihydrolipoyl)lysine S-acetyltransferase | Acetyl-CoA + Dihydrolipoamide <-> CoA + S-Acetyldihydrolipoamide | cytosol | 2.3.1.12 | FTRAC_RS03730 | -
2-(alpha-Hydroxyethyl)thiamine diphosphate:lipoamide | Lipoamide + 2-Hydroxyethyl-ThPP <-> TPP + S-Acetyldihydrolipoamide | cytosol | 1.2.4.1 | FTRAC_RS04455 and FTRAC_RS12545 | -
pyruvate:thiamin diphosphate acetaldehydetransferase (decarboxylating) | Pyruvate + TPP + H+ -> CO2 + 2-Hydroxyethyl-ThPP | cytosol | 1.2.4.1, 2.2.1.6, 4.1.1.1 | (FTRAC_RS08200 and FTRAC_RS08195) or (FTRAC_RS04455 and FTRAC_RS12545) | -

Subsystem: Glycolysis / Gluconeogenesis